One subsystem of Path2Models BMID000000141067, a genome-scale metabolic model of Actinoplanes missouriensis (strain ATCC 14538 / DSM 43046 / CBS 188.64 / JCM 3121 / NCIMB 12654 / NBRC 102363 / 431): 14 reactions and 13 genes.
The model assigns no subsystems; reactions are grouped by the KEGG pathway of their KEGG reaction, so a group may be only a fragment of its pathway. Arrows are two-way because the pipeline did not curate directions.

- glycerone phosphate <-> D-glyceraldehyde 3-phosphate in the intracellular. D-glyceraldehyde-3-phosphate aldose-ketose-isomerase (EC 5.3.1.1), encoded by AMIS_16120.
- beta-D-glucose 6-phosphate(2-) <-> 1D-myo-inositol 3-phosphate(2-) in the intracellular. 1D-myo-inositol-3-phosphate lyase (isomerizing) (EC 5.5.1.4), encoded by AMIS_45510 or AMIS_80990.
- H2O + 1D-myo-inositol 3-phosphate(2-) <-> myo-inositol + phosphate in the intracellular. 1D-myo-Inositol 3-phosphate phosphohydrolase (EC 3.1.3.25), encoded by AMIS_37540 or AMIS_68560.
- H(+) + NADH(2-) + 2,4,6/3,5-pentahydroxycyclohexanone <-> myo-inositol + NAD(+) in the intracellular. myo-Inositol:NAD+ 2-oxidoreductase (EC 1.1.1.18), encoded by AMIS_48550.
- H2O + 1D-myo-inositol 4-phosphate(2-) <-> myo-inositol + phosphate in the intracellular. 1D-myo-Inositol 4-phosphate phosphohydrolase (EC 3.1.3.25), encoded by AMIS_37540 or AMIS_68560.
- H2O + 1D-myo-inositol 1-phosphate(2-) <-> myo-inositol + phosphate in the intracellular. 1D-myo-Inositol 1-phosphate phosphohydrolase (EC 3.1.3.25), encoded by AMIS_37540 or AMIS_68560.
- CoA + 3-oxopropanoate + NAD(+) <-> NADH(2-) + CO(2) + acetyl-CoA(4-) in the intracellular. 3-Oxopropanoate:NAD+ oxidoreductase (decarboxylating, CoA-acetylating) (EC 1.2.1.-, 1.2.1.18, 1.2.1.27), encoded by AMIS_37580 or AMIS_48600.
- CO(2) + acetyl-CoA(4-) + NADPH <-> CoA + 3-oxopropanoate + NADP(+) in the intracellular. 3-Oxopropanoate:NADP+ oxidoreductase (decarboxylating, CoA-acetylating) (EC 1.2.1.-, 1.2.1.18), encoded by AMIS_37580 or AMIS_48600.
- H(+) + NADH(2-) + 2D-2,3,5/4,6-pentahydroxycyclohexanone <-> 1D-chiro-inositol + NAD(+) in the intracellular. D-chiro-inositol:NAD+ oxidoreductase (EC 1.1.1.18, 1.1.1.n6), encoded by AMIS_48550.
- H2O + 1D-myo-inositol hexakisphosphate <-> 1D-myo-inositol 1,2,4,5,6-pentakisphosphate(10-) + phosphate in the intracellular. myo-Inositol-hexakisphosphate 3-phosphohydrolase (EC 3.1.3.62, 3.1.3.8), encoded by AMIS_1520.
- H(+) + 3D-3,5/4-trihydroxycyclohexane-1,2-dione + H2O <-> 2,4,6/3,5-pentahydroxycyclohexanone in the intracellular. 2,4,6/3,5-Pentahydroxycyclohexanone hydro-lyase (EC 4.2.1.44), encoded by AMIS_48590.
- H(+) + 3D-3,5/4-trihydroxycyclohexane-1,2-dione + H2O <-> H(+) + 5-deoxy-D-glucuronate in the intracellular. 3D-(3,5/4)-Trihydroxycyclohexane-1,2-dione acylhydrolase (decyclizing) (EC 3.7.1.-, 3.7.1.n2), encoded by AMIS_48610.
- 5-dehydro-2-deoxy-D-gluconate <-> 5-deoxy-D-glucuronate in the intracellular. 5-Deoxy-glucuranate isomerase (EC 5.3.1.-, 5.3.1.n1), encoded by AMIS_48620.
- H(+) + 6-phosphonato-5-dehydro-2-deoxy-D-gluconate(3-) + ADP <-> 5-dehydro-2-deoxy-D-gluconate + ATP in the intracellular. ATP:5-dehydro-2-deoxy-D-gluconate 6-phosphotransferase (EC 2.7.1.92), encoded by AMIS_39120.

Genes: AMIS_16120, AMIS_37580, AMIS_48600, AMIS_37540, AMIS_68560, AMIS_45510, AMIS_80990, AMIS_48550, AMIS_1520, AMIS_48590, AMIS_48610, AMIS_48620, AMIS_39120

Subsystem: Inositol phosphate metabolism